Pathway: Biosynthesis of secondary metabolites - Coxiella-like endosymbiont of Amblyomma americanum
KEGG pathway ceq01110
Organism: Coxiella-like endosymbiont of Amblyomma americanum (Prokaryotes > Bacteria > other Gammaproteobacteria > unclassified Coxiellaceae)
The steps and any description are KEGG's general ones. This genome's genes are matched to them by orthology.
Only part of this genome's gene assignments is listed here.
Class: Pathway map

Reactions:
* L-Glutamate <=> L-Glutamyl-tRNA(Glu). tRNA(Glu) + L-Glutamate + ATP <=> L-Glutamyl-tRNA(Glu) + Diphosphate + AMP (R05578, EC 6.1.1.17). Catalysed by glutamyl-tRNA synthetase: B1F76_01495.
* Glycine <=> L-Serine. 5,10-Methylenetetrahydrofolate + Glycine + H2O <=> Tetrahydrofolate + L-Serine (R00945, EC 2.1.2.1). Catalysed by glycine hydroxymethyltransferase: glyA (B1F76_00785).
* Riboflavin <=> FMN. ATP + Riboflavin <=> ADP + FMN (R00549, EC 2.7.1.26). Catalysed by riboflavin kinase / FMN adenylyltransferase: B1F76_01935.
* FMN <=> FAD. ATP + FMN <=> Diphosphate + FAD (R00161, EC 2.7.7.2). Catalysed by riboflavin kinase / FMN adenylyltransferase: B1F76_01935.
* Anthraniloyl-CoA <=> 2-Methylquinolin-4-ol. Anthraniloyl-CoA + 2 Malonyl-CoA <=> 2-Methylquinolin-4-ol + 3 CO2 + 3 CoA (R12049, EC 2.3.1.-). Catalysed by acyl carrier protein: B1F76_02940.
* Shikimate <=> Shikimate 3-phosphate. ATP + Shikimate <=> ADP + Shikimate 3-phosphate (R02412, EC 2.7.1.71). Catalysed by shikimate kinase: aroK (B1F76_00140).
* L-Glutamine <=> Carbamoyl phosphate. 2 ATP + L-Glutamine + HCO3- + H2O <=> 2 ADP + Orthophosphate + L-Glutamate + Carbamoyl phosphate (R00575, EC 6.3.5.5). Catalysed by carbamoyl-phosphate synthase large subunit: carB (B1F76_02080).
* 3-Methyl-2-oxobutanoic acid <=> 2-Dehydropantoate. 5,10-Methylenetetrahydrofolate + 3-Methyl-2-oxobutanoic acid + H2O <=> Tetrahydrofolate + 2-Dehydropantoate (R01226, EC 2.1.2.11). Catalysed by 3-methyl-2-oxobutanoate hydroxymethyltransferase: B1F76_01960.
* Acetyl-CoA <=> Malonyl-CoA. ATP + Acetyl-CoA + HCO3- <=> ADP + Orthophosphate + Malonyl-CoA (R00742, EC 6.4.1.2). Catalysed by acetyl-CoA carboxylase, biotin carboxylase subunit: B1F76_00355.
* Malonyl-CoA <=> Dodecanoyl-[acyl-carrier protein]. Malonyl-CoA + Acetyl-CoA <=> Dodecanoyl-[acyl-carrier protein] (R11671). Catalysed by 3-oxoacyl-[acyl-carrier protein] reductase: fabG (B1F76_02935).
* Oxaloacetate <=> Phosphoenolpyruvate. ATP + Oxaloacetate <=> ADP + Phosphoenolpyruvate + CO2 (R00341, EC 4.1.1.49). Catalysed by phosphoenolpyruvate carboxykinase (ATP): B1F76_03040.
* Pyruvate <=> Phosphoenolpyruvate. ATP + Pyruvate <=> ADP + Phosphoenolpyruvate (R00200, EC 2.7.1.40). Catalysed by pyruvate kinase: B1F76_00205.
* Pyruvate <=> Acetyl-CoA. Pyruvate + CoA + NAD+ <=> Acetyl-CoA + CO2 + NADH + H+ (R00209, EC 1.2.1.104). Catalysed by pyruvate dehydrogenase E1 component: B1F76_02010; pyruvate dehydrogenase E2 component (dihydrolipoyllysine-residue acetyltransferase): B1F76_02015.
* Dimethylallyl diphosphate <=> tRNA containing 6-isopentenyladenosine. Dimethylallyl diphosphate + tRNA adenine <=> Diphosphate + tRNA containing 6-isopentenyladenosine (R01122, EC 2.5.1.75). Catalysed by tRNA dimethylallyltransferase: B1F76_02645.
* Ammonia <=> L-Glutamine. L-Glutamine + H2O <=> L-Glutamate + Ammonia (R00256, EC 6.3.5.5). Catalysed by carbamoyl-phosphate synthase large subunit: carB.
* sn-Glycerol 3-phosphate <=> Glycerone phosphate. sn-Glycerol 3-phosphate + NAD+ <=> Glycerone phosphate + NADH + H+ (R00842, EC 1.1.1.94). Catalysed by glycerol-3-phosphate dehydrogenase (NAD(P)+): B1F76_00565.
* sn-Glycerol 3-phosphate <=> Glycerone phosphate. sn-Glycerol 3-phosphate + NADP+ <=> Glycerone phosphate + NADPH + H+ (R00844, EC 1.1.1.94). Catalysed by glycerol-3-phosphate dehydrogenase (NAD(P)+): B1F76_00565.
* D-Glyceraldehyde 3-phosphate <=> 3-Phospho-D-glyceroyl phosphate. D-Glyceraldehyde 3-phosphate + Orthophosphate + NAD+ <=> 3-Phospho-D-glyceroyl phosphate + NADH + H+ (R01061, EC 1.2.1.12). Catalysed by glyceraldehyde 3-phosphate dehydrogenase (phosphorylating): B1F76_00215.
* Agmatine <=> Putrescine. Agmatine + H2O <=> Putrescine + Urea (R01157, EC 3.5.3.11). Catalysed by agmatinase: B1F76_01050.
* Succinate <=> Fumarate. Quinone + Succinate <=> Hydroquinone + Fumarate (R02164, EC 1.3.5.1). Catalysed by succinate dehydrogenase iron-sulfur subunit: sdhB (B1F76_00820); succinate dehydrogenase cytochrome b subunit: B1F76_00805.
* Butanoyl-CoA <=> Crotonoyl-CoA. Butanoyl-CoA + NAD+ <=> Crotonoyl-CoA + NADH + H+ (R01171, EC 1.3.1.44). Catalysed by enoyl-[acyl-carrier protein] reductase / trans-2-enoyl-CoA reductase (NAD+): B1F76_01740.
* Links (S)-2-Methylbutanoyl-CoA and CoA. (S)-2-Methylbutanoyl-CoA + Enzyme N6-(dihydrolipoyl)lysine <=> CoA + [Dihydrolipoyllysine-residue (2-methylpropanoyl)transferase] S-(2-methylbutanoyl)dihydrolipoyllysine (R03174, EC 2.3.1.168). Catalysed by 2-oxoisovalerate dehydrogenase E2 component (dihydrolipoyl transacylase): B1F76_00945.
* (S)-3-Methyl-2-oxopentanoic acid + Enzyme N6-(lipoyl)lysine <=> [Dihydrolipoyllysine-residue (2-methylpropanoyl)transferase] S-(2-methylbutanoyl)dihydrolipoyllysine + CO2 (R04225, EC 1.2.4.4). Catalysed by 2-oxoisovalerate dehydrogenase E1 component subunit beta: B1F76_00950.

Modules complete in this genome:
* Shikimate pathway, phosphoenolpyruvate + erythrose-4P => chorismate (M00022)
